Path2Models BMID000000141017: Cysteine and methionine metabolism
Organism: Xylella fastidiosa (strain M23)
37 reactions and 40 genes.
The model assigns no subsystems; reactions are grouped by the KEGG pathway of their KEGG reaction, so a group may be only a fragment of its pathway. Arrows are two-way because the pipeline did not curate directions.

1. L-serine hydro-lyase (adding homocysteine; L-cystathionine-forming), EC 4.2.1.22
   H2O + L-cystathionine dizwitterion <=> homocysteine zwitterion + L-serine  (intracellular)
   Genes: XfasM23_1633 or MetaCyc_GJJI_1984_MONOMER
   KEGG R01290

2. 5-Methyltetrahydropteroyltri-L-glutamate:L-homocysteine S-methyltransferase, EC 2.1.1.14
   homocysteine zwitterion + 5-methyltetrahydropteroyltri-L-glutamate(4-) <=> tetrahydropteroyltri-L-glutamate(4-) + L-methionine zwitterion  (intracellular)
   Genes: XfasM23_1392 or MetaCyc_GJJI_1426_MONOMER
   KEGG R04405

3. R07396, EC 2.6.1.2, 2.6.1.42, 2.6.1.5, 2.6.1.57, 2.6.1.6, 2.6.1.73
   4-methylthio-2-oxobutanoate + L-glutamate <=> 2-oxoglutarate + L-methionine zwitterion  (intracellular)
   Genes: XfasM23_0026
   KEGG R07396

4. ATP:L-methionine S-adenosyltransferase, EC 2.5.1.6
   H2O + ATP + L-methionine zwitterion <=> diphosphate(3-) + S-adenosyl-L-methionine + phosphate  (intracellular)
   Genes: XfasM23_1771 or MetaCyc_GJJI_1811_MONOMER
   KEGG R00177

5. S-adenosyl-L-methionine carboxy-lyase [(5-deoxy-5-adenosyl)(3-aminopropyl)methylsulfonium-forming], EC 4.1.1.50
   H(+) + S-adenosyl-L-methionine <=> CO(2) + S-adenosylmethioninaminium  (intracellular)
   Genes: XfasM23_0791 or MetaCyc_GJJI_819_MONOMER
   KEGG R00178

6. S-adenosylmethioninamine:putrescine 3-aminopropyltransferase, EC 2.5.1.16
   H(+) + spermidine(3+) + 5'-S-methyl-5'-thioadenosine <=> putrescine + S-adenosylmethioninaminium  (intracellular)
   Genes: XfasM23_0105 or MetaCyc_GJJI_113_MONOMER
   KEGG R01920

7. S-adenosylmethioninamine:spermidine 3-aminopropyltransferase, EC 2.5.1.16, 2.5.1.22
   H(+) + 5'-S-methyl-5'-thioadenosine + spermine(4+) <=> spermidine(3+) + S-adenosylmethioninaminium  (intracellular)
   Genes: XfasM23_0105 or MetaCyc_GJJI_113_MONOMER
   KEGG R02869

8. S-Adenosyl-L-methionine:DNA (cytosine-5-)-methyltransferase, EC 2.1.1.37
   H(+) + a DNA 5-methylcytosine + S-adenosyl-L-homocysteine <=> DNA-Cytosines + S-adenosyl-L-methionine  (intracellular)
   Genes: XfasM23_0606 or MetaCyc_GJJI_634_MONOMER or MetaCyc_GJJI_2313_MONOMER or MetaCyc_GJJI_1299_MONOMER
   KEGG R04858

9. S-Adenosyl-L-methionine:L-homocysteine S-methyltransferase, EC 2.1.1.-, 2.1.1.10
   H(+) + S-adenosyl-L-homocysteine + L-methionine zwitterion <=> homocysteine zwitterion + S-adenosyl-L-methionine  (intracellular)
   Genes: XfasM23_1392
   KEGG R00650

10. S-Adenosyl-L-homocysteine hydrolase, EC 3.3.1.1
   S-adenosyl-L-homocysteine + H2O <=> homocysteine zwitterion + adenosine  (intracellular)
   Genes: XfasM23_0314 or MetaCyc_GJJI_332_MONOMER
   KEGG R00192

11. O4-succinyl-L-homoserine:hydrogen sulfide S-(3-amino-3-carboxypropyl)transferase, EC 2.5.1.-, 2.5.1.48, 4.2.99.9
   O-succinyl-L-homoserinate(1-) + hydrogen sulfide <=> homocysteine zwitterion + succinate(2-)  (intracellular)
   Genes: XfasM23_1914
   KEGG R01288

12. O-acetyl-L-homoserine acetate-lyase (L-homocysteine forming), EC 2.5.1.49
   H(+) + thioredoxin + trioxidosulfanidosulfate(1-) + O-acetyl-L-homoserine zwitterion <=> homocysteine zwitterion + thioredoxin disulfide + acetate + HSO(3)(-)  (intracellular)
   Genes: XfasM23_1914
   KEGG R02026

13. O3-acetyl-L-serine:hydrogen-sulfide 2-amino-2-carboxyethyltransferase, EC 2.5.1.47, 2.5.1.49, 2.5.1.65, 4.2.99.8
   acetate + L-cysteine zwitterion <=> O-acetyl-L-serine zwitterion + hydrogen sulfide  (intracellular)
   Genes: XfasM23_0090 or XfasM23_1942 or MetaCyc_GJJI_1984_MONOMER
   KEGG R00897

14. acetyl-CoA:L-serine O-acetyltransferase, EC 2.3.1.30
   CoA + O-acetyl-L-serine zwitterion <=> acetyl-CoA(4-) + L-serine  (intracellular)
   KEGG R00586

15. Acetyl-CoA:L-homoserine O-acetyltransferase, EC 2.3.1.31
   CoA + O-acetyl-L-homoserine zwitterion <=> acetyl-CoA(4-) + L-homoserine zwitterion  (intracellular)
   Genes: XfasM23_1569 or XfasM23_1915 or MetaCyc_GJJI_1604_MONOMER or MetaCyc_GJJI_1956_MONOMER
   KEGG R01776

16. L-Homoserine:NAD+ oxidoreductase, EC 1.1.1.3
   H(+) + NADH(2-) + L-aspartate 4-semialdehyde <=> L-homoserine zwitterion + NAD(+)  (intracellular)
   Genes: XfasM23_1358
   KEGG R01773

17. L-homoserine:NADP+ oxidoreductase, EC 1.1.1.3
   H(+) + L-aspartate 4-semialdehyde + NADPH <=> L-homoserine zwitterion + NADP(+)  (intracellular)
   Genes: XfasM23_1358 or MetaCyc_GJJI_1392_MONOMER
   KEGG R01775

18. L-Aspartate-4-semialdehyde:NADP+ oxidoreductase (phosphorylating), EC 1.2.1.11
   H(+) + 4-phosphonato-L-aspartic acid(2-) + NADPH <=> L-aspartate 4-semialdehyde + NADP(+) + phosphate  (intracellular)
   Genes: XfasM23_0640 or MetaCyc_GJJI_668_MONOMER
   KEGG R02291

19. O3-Acetyl-L-serine acetate-lyase (adding hydrogen sulfide), EC 2.5.1.47, 2.5.1.48
   H(+) + S-sulfo-L-cysteine + acetate <=> trioxidosulfanidosulfate(1-) + O-acetyl-L-serine zwitterion  (intracellular)
   Genes: MetaCyc_GJJI_1984_MONOMER
   KEGG R03132

20. O-acetyl-L-homoserine:hydrogen sulfide S-(3-amino-3-carboxypropyl)transferase, EC 2.5.1.49, 4.2.99.10, 4.2.99.8
   O-acetyl-L-homoserine zwitterion + hydrogen sulfide <=> homocysteine zwitterion + acetate  (intracellular)
   Genes: XfasM23_1914 or MetaCyc_GJJI_1955_MONOMER
   KEGG R01287

21. O-Acetyl-L-homoserine succinate-lyase (adding cysteine), EC 2.5.1.48, 2.5.1.49, 4.2.99.9
   H(+) + acetate + L-cystathionine dizwitterion <=> L-cysteine zwitterion + O-acetyl-L-homoserine zwitterion  (intracellular)
   Genes: XfasM23_1914
   KEGG R03217

22. O-Succinyl-L-homoserine succinate-lyase (adding cysteine), EC 2.5.1.48, 4.2.99.9
   H(+) + succinate(2-) + L-cystathionine dizwitterion <=> L-cysteine zwitterion + O-succinyl-L-homoserinate(1-)  (intracellular)
   Genes: XfasM23_1914 or MetaCyc_GJJI_1955_MONOMER
   KEGG R03260

23. L-cystathionine cysteine-lyase (deaminating; 2-oxobutanoate-forming), EC 4.4.1.1
   H2O + L-cystathionine dizwitterion <=> NH4(+) + 2-oxobutanoate + L-cysteine zwitterion  (intracellular)
   Genes: MetaCyc_GJJI_1984_MONOMER
   KEGG R01001

24. O-Succinyl-L-homoserine succinate-lyase (deaminating; 2-oxobutanoate-forming), EC 2.5.1.48, 4.2.99.9
   H(+) + H2O + O-succinyl-L-homoserinate(1-) <=> 2 H(+) + NH4(+) + 2-oxobutanoate + succinate(2-)  (intracellular)
   Genes: XfasM23_1914 or MetaCyc_GJJI_1955_MONOMER
   KEGG R00999

25. L-Methionine:oxygen oxidoreductase (deaminating), EC 1.4.3.2
   H2O + dioxygen + L-methionine zwitterion <=> NH4(+) + hydrogen peroxide + 4-methylthio-2-oxobutanoate  (intracellular)
   Genes: XfasM23_0026
   KEGG R00648

26. 1,2-dihydroxy-5-(methylthio)pent-1-en-3-one:oxygen oxidoreductase (formate-forming), EC 1.13.11.54
   H(+) + 4-methylthio-2-oxobutanoate + formate <=> dioxygen + 1,2-dihydroxy-3-keto-5-methylthiopentene  (intracellular)
   Genes: XfasM23_1344
   KEGG R07364

27. 1,2-dihydroxy-5-(methylthio)pent-1-en-3-one:oxygen oxidoreductase (formate- and CO-forming), EC 1.13.11.53
   H(+) + dioxygen + 1,2-dihydroxy-3-keto-5-methylthiopentene <=> H(+) + 3-(methylthio)propionate + carbon monoxide(1+) + formate  (intracellular)
   Genes: XfasM23_1344
   KEGG R07363

28. 2-hydroxy-5-(methylthio)-3-oxopent-1-enyl phosphate phosphohydrolase, EC 3.1.3.77, 3.1.3.87
   H2O + 5-(methylsulfanyl)-2,3-dioxopentyl phosphate(2-) <=> H(+) + 1,2-dihydroxy-3-keto-5-methylthiopentene + phosphate  (intracellular)
   Genes: XfasM23_1345 or MetaCyc_GJJI_1379_MONOMER
   KEGG R07394, R07395

29. L-cystathionine L-homocysteine-lyase (deaminating; pyruvate-forming), EC 4.4.1.8
   H2O + L-cystathionine dizwitterion <=> homocysteine zwitterion + NH4(+) + pyruvate  (intracellular)
   Genes: MetaCyc_GJJI_1955_MONOMER
   KEGG R01286

30. 5-Methyltetrahydrofolate:L-homocysteine S-methyltransferase, EC 2.1.1.13, 2.1.1.14
   L-methionine zwitterion + (6S)-5,6,7,8-tetrahydrofolate <=> homocysteine zwitterion + 5-methyltetrahydrofolate(2-)  (intracellular)
   Genes: XfasM23_1392
   KEGG R00946

31. Trimethylaminoacetate:L-homosysteine S-methyltransferase, EC 2.1.1.5
   homocysteine zwitterion + betaine <=> N,N-dimethylglycine zwitterion + L-methionine zwitterion  (intracellular)
   Genes: XfasM23_1392
   KEGG R02821

32. S-(5-deoxy-D-ribos-5-yl)-L-homocysteine homocysteine-lyase [(4S)-4,5-dihydroxypentan-2,3-dione-forming], EC 4.4.1.21
   homocysteine zwitterion + (S)-4,5-dihydroxypentane-2,3-dione <=> S-(5-deoxy-D-ribos-5-yl)-L-homocysteine zwitterion  (intracellular)
   KEGG R01291

33. S-Adenosyl-L-homocysteine homocysteinylribohydrolase, EC 3.2.2.9
   adenine + S-(5-deoxy-D-ribos-5-yl)-L-homocysteine zwitterion <=> S-adenosyl-L-homocysteine + H2O  (intracellular)
   KEGG R00194

34. ATP:L-aspartate 4-phosphotransferase, EC 2.7.2.4
   ATP + L-aspartate(1-) <=> 4-phosphonato-L-aspartic acid(2-) + ADP  (intracellular)
   Genes: XfasM23_0402 or XfasM23_1358 or MetaCyc_GJJI_424_MONOMER
   KEGG R00480

35. S-methyl-5-thio-D-ribulose-1-phosphate hydro-lyase, EC 4.2.1.109
   H2O + 5-(methylsulfanyl)-2,3-dioxopentyl phosphate(2-) <=> S-methyl-5-thio-D-ribulose 1-phosphate(2-)  (intracellular)
   Genes: XfasM23_1343 or MetaCyc_GJJI_1377_MONOMER
   KEGG R07392

36. 5-Methylthio-5-deoxy-D-ribose-1-phosphate ketol-isomerase, EC 5.3.1.23
   S-methyl-5-thio-alpha-D-ribose 1-phosphate(2-) <=> S-methyl-5-thio-D-ribulose 1-phosphate(2-)  (intracellular)
   Genes: XfasM23_2043 or MetaCyc_GJJI_2087_MONOMER
   KEGG R04420

37. S-methyl-5'-thioadenosine:phosphate S-methyl-5-thio-alpha-D-ribosyl-transferase, EC 2.4.2.28
   adenine + S-methyl-5-thio-alpha-D-ribose 1-phosphate(2-) <=> 5'-S-methyl-5'-thioadenosine + phosphate  (intracellular)
   Genes: XfasM23_1466 or MetaCyc_GJJI_1501_MONOMER
   KEGG R01402